pyrimidine deoxyribonucleotides de novo biosynthesis II in an organism or community that the file does not name
Subsystem of GCA_029023865.1 (dienerlab/2026_strain_course), a genome-scale metabolic model of an organism or community that the file does not name. It holds 38 reactions and 6 genes.

reaction | equation | compartment | EC | gene rule | PMID
NAD+ phosphohydrolase | H2O + NAD -> 2 H+ + AMP + Nicotinamide ribonucleotide | cytosol | 3.6.1.23, 3.6.1.9 | CP118969_1_182 | -
ATP:2'-deoxy-5-hydroxymethylcytidine-5'-diphosphate phosphotransferase | ATP + 2'-Deoxy-5-hydroxymethylcytidine-5'-diphosphate <-> ADP + 2'-Deoxy-5-hydroxymethylcytidine-5'-triphosphate | cytosol | 2.7.4.6 | - | -
ATP:5-hydroxymethyldeoxycytidylate phosphotransferase | ADP + 2'-Deoxy-5-hydroxymethylcytidine-5'-diphosphate <-> H+ + ATP + 5-Hydroxymethyldeoxycytidylate | cytosol | 2.7.4.12, 2.7.4.13, 2.7.4.9 | CP118969_1_400 | -
ATP:UDP phosphotransferase | ATP + UDP <-> ADP + UTP | cytosol | 2.7.4.6 | - | -
Uridine triphosphate pyrophosphohydrolase | H2O + UTP -> PPi + 2 H+ + UMP | cytosol | 3.6.1.23, 3.6.1.9 | CP118969_1_182 | -
Anaerobic Uridine desoxribonucleotide-triphosphate reductase | H+ + UTP + Formate -> H2O + CO2 + dUTP | cytosol | 1.1.98.6 | CP118969_1_273 | -
dUTP nucleotidohydrolase | H2O + dUTP -> PPi + 2 H+ + dUMP | cytosol | 3.6.1.23, 3.6.1.9 | CP118969_1_182 | -
ATP:dUMP phosphotransferase | H+ + ATP + dUMP <-> ADP + dUDP | cytosol | 2.7.4.12, 2.7.4.13, 2.7.4.9 | CP118969_1_400 | -
ATP:dUDP phosphotransferase | ATP + dUDP <-> ADP + dUTP | cytosol | 2.7.4.6 | - | -
5,10-Methylenetetrahydrofolate:dUMP C-methyltransferase | 5-10-Methylenetetrahydrofolate + dUMP -> Dihydrofolate + dTMP | cytosol | 2.1.1.45 | CP118969_1_886 | -
ATP:dTMP phosphotransferase | H+ + ATP + dTMP <-> ADP + dTDP | cytosol | 2.7.4.12, 2.7.4.13, 2.7.4.9 | CP118969_1_400 | -
ATP:dTDP phosphotransferase | ATP + dTDP <-> ADP + TTP | cytosol | 2.7.4.6 | - | -
TMDSf | 5-10-Methylenetetrahydrofolate + dUMP + FMNH2 <-> H+ + FMN + Tetrahydrofolate + dTMP | cytosol | 2.1.1.45 | CP118969_1_886 | -
FAD nucleotidohydrolase | H2O + FAD -> 2 H+ + AMP + FMN | cytosol | 3.6.1.23, 3.6.1.9 | CP118969_1_182 | -
UDP-glucose glucophosphohydrolase | H2O + UDP-glucose -> 2 H+ + UMP + Glucose-1-phosphate | cytosol | 3.6.1.23, 3.6.1.9 | CP118969_1_182 | -
ATP:GDP phosphotransferase | ATP + GDP <-> ADP + GTP | cytosol | 2.7.4.6 | - | -
ATP:nucleoside-diphosphate phosphotransferase | ATP + NDP <-> ADP + NTP | cytosol | 2.7.4.6 | - | -
GTP diphosphohydrolase (diphosphate-forming) | H2O + GTP -> PPi + 2 H+ + GMP | cytosol | 3.6.1.23, 3.6.1.9 | CP118969_1_182 | -
3'-phosphoadenylyl-sulfate sulfohydrolase | H2O + 3-phosphoadenylylsulfate -> 2 H+ + Adenosine 3-5-bisphosphate + Sulfate | cytosol | 3.6.1.23, 3.6.1.9 | CP118969_1_182 | -
ATP:CDP phosphotransferase | ATP + CDP <-> ADP + CTP | cytosol | 2.7.4.6 | - | -
Anaerobic Cytosine desoxribonucleotide-triphosphate reductase | H+ + Formate + CTP -> H2O + CO2 + dCTP | cytosol | 1.1.98.6 | CP118969_1_273 | -
ATP:dCDP phosphotransferase | ATP + dCDP <-> ADP + dCTP | cytosol | 2.7.4.6 | - | -
ATP:IDP phosphotransferase | ATP + IDP <-> ADP + ITP | cytosol | 2.7.4.6 | - | -
Inosine 5'-triphosphate pyrophosphohydrolase | H2O + ITP -> PPi + 2 H+ + IMP | cytosol | 3.6.1.23, 3.6.1.9 | CP118969_1_182 | -
ATP:dADP phosphotransferase | ATP + dADP <-> ADP + dATP | cytosol | 2.7.4.6 | - | -
XTP pyrophosphohydrolase | H2O + XTP -> PPi + 2 H+ + XMP | cytosol | 3.6.1.23, 3.6.1.9 | CP118969_1_182 | -
Deamino-NAD+ nucleotidohydrolase | H2O + Deamido-NAD -> 2 H+ + AMP + Nicotinate ribonucleotide | cytosol | 3.6.1.23, 3.6.1.9 | CP118969_1_182 | -
Dephospho-CoA nucleotidohydrolase | H2O + Dephospho-CoA -> 2 H+ + AMP + Phosphopantetheine | cytosol | 3.6.1.23, 3.6.1.9 | CP118969_1_182 | -
ATP:dIDP phosphotransferase | ATP + dIDP <-> ADP + dITP | cytosol | 2.7.4.6 | - | -
2'-Deoxyinosine-5'-triphosphate pyrophosphohydrolase | H2O + dITP -> PPi + 2 H+ + dIMP | cytosol | 3.6.1.23, 3.6.1.9 | CP118969_1_182 | -
Dinucleotide nucleotidohydrolase | H2O + Dinucleotide -> 2 Mononucleotide | cytosol | 3.6.1.23, 3.6.1.9 | CP118969_1_182 | -
ATP:deoxynucleoside-phosphate phosphotransferase | ATP + Deoxynucleoside phosphate <-> ADP + Deoxynucleoside diphosphate | cytosol | 2.7.4.25, 2.7.4.14, 2.7.4.13 | CP118969_1_400 or CP118969_1_709 | -
inosine triphosphate pyrophosphatase | H2O + 6-Thioinosine-5'-triphosphate -> PPi + H+ + 6-Thioinosine 5'-monophosphate | cytosol | 3.6.1.23, 3.6.1.9 | CP118969_1_182 | -
Anaerobic Adenosine desoxribonucleotide-triphosphate reductase | H+ + ATP + Formate -> H2O + CO2 + dATP | cytosol | 1.1.98.6 | CP118969_1_273 | -
Anaerobic Guanine desoxribonucleotide-triphosphate reductase | H+ + Formate + GTP -> H2O + CO2 + dGTP | cytosol | 1.1.98.6 | CP118969_1_273 | -
2'-Deoxyguanosine 5'-triphosphate diphosphohydrolase | H2O + dGTP -> PPi + 2 H+ + dGMP | cytosol | 3.6.1.23, 3.6.1.9 | CP118969_1_182 | -
ATP:(d)GMP phosphotransferase | H+ + ATP + dGMP <-> ADP + dGDP | cytosol | 2.7.4.12, 2.7.4.13, 2.7.4.9 | CP118969_1_2110 or CP118969_1_400 | -
ATP:dGDP phosphotransferase | ATP + dGDP <-> ADP + dGTP | cytosol | 2.7.4.6 | - | -